bin_151 (msysbio/microbetag): Anaplerotic Reactions
Organism: an organism or community that the file does not name
4 reactions and 4 genes.
The model file names no subsystems; reactions are grouped by the subsystem or pathway that their identifiers have in BiGG, VMH, KEGG or MetaCyc, so a group may be only a fragment of its pathway.

1. Malic enzyme (NAD) (ME1), EC 1.1.1.38, 1.1.1.39
   L-Malate + NAD+ -> CO2 + NADH + Pyruvate  (cytosol)
   Genes: c_000000753301_1
   Rhea 12653, 12654; KEGG R00214; MetaNetX MNXR101446

2. Malic enzyme (NADP) (ME2), EC 1.1.1.40
   L-Malate + NADP+ -> CO2 + NADPH + Pyruvate  (cytosol)
   Genes: c_000000753301_1
   Rhea 18253, 18254; KEGG R00216; MetaNetX MNXR101443

3. Inorganic diphosphatase (PPA), EC 3.6.1.1
   H2O + Diphosphate -> H+ + 2 Phosphate  (cytosol)
   Genes: c_000000024093_2 or c_000000108871_5 or c_000001077171_1
   Rhea 24576, 24577; KEGG R00004; MetaNetX MNXR100808

4. Inorganic triphosphatase (PPA2), EC 3.6.1.25
   H2O + Inorganic triphosphate -> H+ + Phosphate + Diphosphate  (cytosol)
   Genes: c_000000108871_5
   Rhea 14157, 14158; KEGG R00138; MetaNetX MNXR103069